filtered-Reactions.tbl (DriesClose/Validation-PaRMMoSaHN): 4-amino-2-methyl-5-diphosphomethylpyrimidine biosynthesis
Organism: an organism or community that the file does not name
3 reactions and 2 genes.

1. 4-amino-2-methyl-5-phosphomethylpyrimidine synthetase, EC 4.1.99.17
   H2O + NAD + AIR → 4 H+ + NADH + 2 Formate + 4-Amino-5-phosphomethyl-2-methylpyrimidine  (cytosol)
   Genes: EGBHEG_08885

2. ATP:4-amino-2-methyl-5-phosphomethylpyrimidine phosphotransferase, EC 2.7.4.7
   H+ + ATP + 4-Amino-5-phosphomethyl-2-methylpyrimidine ⇌ ADP + 4-Amino-2-methyl-5-diphosphomethylpyrimidine  (cytosol)
   Genes: EGBHEG_08880

3. thiC (gene name), EC 4.1.99.17
   S-Adenosyl-L-methionine + AIR → 2 H+ + Formate + L-Methionine + 4-Amino-5-phosphomethyl-2-methylpyrimidine + 5'-Deoxyadenosine + CO  (cytosol)
   Genes: EGBHEG_08885